A KEGG organism pathway
Organism: Streptomyces sp. ICC4 (Prokaryotes > Bacteria > Actinomycetota > Streptomyces)
Derived from the reference map by orthology, which does not show that the pathway is active here.
Only part of this genome's gene assignments is listed here.

Genes
  DRB89_09305: DNA ligase (NAD(+)) LigA [K01972; EC 6.5.1.2]
  DRB89_28425: DNA ligase (NAD(+)) LigA [K01972; EC 6.5.1.2]
  DRB89_35185: DNA polymerase I [K02335; EC 2.7.7.7]
  pcrA (DRB89_09320): (GenBank) DNA helicase PcrA [K03657; EC 5.6.2.4]
  DRB89_12455: ATP-dependent helicase [K03657; EC 5.6.2.4]
  DRB89_14915: ATP-dependent DNA helicase [K03657; EC 5.6.2.4]
  DRB89_14935: ATP-dependent helicase [K03657; EC 5.6.2.4]
  mfd (DRB89_07405): (GenBank) transcription-repair coupling factor [K03723; EC 5.6.2.4]
  DRB89_40270: helicase [K10843; EC 5.6.2.4]

The pathway described above: Nucleotide excision repair - Streptomyces sp. ICC4
KEGG pathway stic03420
Class: Genetic Information Processing > Replication and repair

Nucleotide excision repair (NER) is a mechanism to recognize and repair bulky DNA damage caused by compounds, environmental carcinogens, and exposure to UV-light. In humans hereditary defects in the NER pathway are linked to at least three diseases: xeroderma pigmentosum (XP), Cockayne syndrome (CS), and trichothiodystrophy (TTD). The repair of damaged DNA involves at least 30 polypeptides within two different sub-pathways of NER known as transcription-coupled repair (TCR-NER) and global genome repair (GGR-NER). TCR refers to the expedited repair of lesions located in the actively transcribed strand of genes by RNA polymerase II (RNAP II). In GGR-NER the first step of damage recognition involves XPC-hHR23B complex together with XPE complex (in prokaryotes, uvrAB complex). The following steps of GGR-NER and TCR-NER are similar.
